SRR22360839_bin.14 (ParkinsonLab/Chicken_microbiome): L-phenylalanine degradation II (anaerobic)
Organism: an organism or community that the file does not name
4 reactions and 2 genes.

1. L-Tryptophan:2-oxoglutarate aminotransferase (rxn00483_c0), EC 2.6.1.1, 2.6.1.57, 2.6.1.27
   2-Oxoglutarate + L-Tryptophan ⇌ L-Glutamate + Indolepyruvate  (cytosol)
   Genes: k141_11666_3_1082

2. L-Phenylalanine:2-oxoglutarate aminotransferase (rxn00493_c0), EC 2.6.1.1, 2.6.1.57, 2.6.1.27
   2-Oxoglutarate + L-Phenylalanine ⇌ L-Glutamate + Phenylpyruvate  (cytosol)
   Genes: k141_11666_3_1082

3. 5-Hydroxy-L-tryptophan:2-oxoglutarate aminotransferase (rxn01947_c0), EC 2.6.1.1, 2.6.1.57, 2.6.1.27
   2-Oxoglutarate + 5-Hydroxy-L-tryptophan ⇌ L-Glutamate + 5-Hydroxyindolepyruvate  (cytosol)
   Genes: k141_11666_3_1082

4. Phenylacetaldehyde:NAD+ oxidoreductase (rxn01840_c0), EC 1.2.1.5
   H2O + NAD + alpha-Tolualdehyde ⇌ H+ + NADH + PACT  (cytosol)
   Genes: k141_126325_3345_1924